Pathway: Fatty acid metabolism - Shewanella psychropiezotolerans
KEGG pathway spsh01212
Organism: Shewanella psychropiezotolerans (Prokaryotes > Bacteria > other Gammaproteobacteria > Shewanella)
Genes are placed on KEGG's reference pathway by orthology. The organism may not use every step.
Only part of this genome's gene assignments is listed here.
Class: Pathway map

## Fatty acid biosynthesis, elongation (module M00083, complete in this genome)
Step 1: Acetyl-[acyl-carrier protein] + Malonyl-[acyl-carrier protein] => Acetoacetyl-[acp]. Acetyl-[acyl-carrier protein] + Malonyl-[acyl-carrier protein] <=> Acetoacetyl-[acp] + CO2 + Acyl-carrier protein (R04355, EC 2.3.1.179, 2.3.1.41). Catalysed by 3-oxoacyl-[acyl-carrier-protein] synthase I: fabB (FM037_18515), FM037_26525; 3-oxoacyl-[acyl-carrier-protein] synthase II: fabF (FM037_16720), FM037_26540.
Step 2: Acetoacetyl-[acp] => (3R)-3-Hydroxybutanoyl-[acyl-carrier protein]. (3R)-3-Hydroxybutanoyl-[acyl-carrier protein] + NADP+ <=> Acetoacetyl-[acp] + NADPH + H+ (R04533, EC 1.1.1.100). Catalysed by 3-oxoacyl-[acyl-carrier protein] reductase: FM037_09505, fabG (FM037_16730), FM037_19735, fabG (FM037_26535).
Step 3: (3R)-3-Hydroxybutanoyl-[acyl-carrier protein] => But-2-enoyl-[acyl-carrier protein]. (3R)-3-Hydroxybutanoyl-[acyl-carrier protein] <=> But-2-enoyl-[acyl-carrier protein] + H2O (R04428, EC 4.2.1.59). Catalysed by 3-hydroxyacyl-[acyl-carrier protein] dehydratase / trans-2-decenoyl-[acyl-carrier protein] isomerase: fabA (FM037_12235); 3-hydroxyacyl-[acyl-carrier-protein] dehydratase: fabZ (FM037_20125).
Step 4: But-2-enoyl-[acyl-carrier protein] => Butyryl-[acp]. Butyryl-[acp] + NAD+ <=> But-2-enoyl-[acyl-carrier protein] + NADH + H+ (R04429, EC 1.3.1.9). Catalysed by enoyl-[acyl-carrier protein] reductase / trans-2-enoyl-CoA reductase (NAD+): FM037_19000.
Step 5: Butyryl-[acp] + Malonyl-[acyl-carrier protein] => 3-Oxohexanoyl-[acp]. Butyryl-[acp] + Malonyl-[acyl-carrier protein] <=> 3-Oxohexanoyl-[acp] + CO2 + Acyl-carrier protein (R04952, EC 2.3.1.179, 2.3.1.41). Catalysed by 3-oxoacyl-[acyl-carrier-protein] synthase I: fabB, FM037_26525; 3-oxoacyl-[acyl-carrier-protein] synthase II: fabF, FM037_26540.
Step 6: 3-Oxohexanoyl-[acp] => (3R)-3-Hydroxyhexanoyl-[acyl-carrier protein]. (3R)-3-Hydroxyhexanoyl-[acyl-carrier protein] + NADP+ <=> 3-Oxohexanoyl-[acp] + NADPH + H+ (R04953, EC 1.1.1.100). Catalysed by 3-oxoacyl-[acyl-carrier protein] reductase: FM037_09505, fabG, FM037_19735.
Step 7: (3R)-3-Hydroxyhexanoyl-[acyl-carrier protein] => trans-Hex-2-enoyl-[acp]. (3R)-3-Hydroxyhexanoyl-[acyl-carrier protein] <=> trans-Hex-2-enoyl-[acp] + H2O (R04954, EC 4.2.1.59). Catalysed by 3-hydroxyacyl-[acyl-carrier protein] dehydratase / trans-2-decenoyl-[acyl-carrier protein] isomerase: fabA; 3-hydroxyacyl-[acyl-carrier-protein] dehydratase: fabZ.
Step 8: trans-Hex-2-enoyl-[acp] => Hexanoyl-[acp]. Hexanoyl-[acp] + NAD+ <=> trans-Hex-2-enoyl-[acp] + NADH + H+ (R04955, EC 1.3.1.9). Catalysed by enoyl-[acyl-carrier protein] reductase / trans-2-enoyl-CoA reductase (NAD+): FM037_19000.
Step 9: Hexanoyl-[acp] + Malonyl-[acyl-carrier protein] => 3-Oxooctanoyl-[acp]. Hexanoyl-[acp] + Malonyl-[acyl-carrier protein] <=> 3-Oxooctanoyl-[acp] + CO2 + Acyl-carrier protein (R04957, EC 2.3.1.179, 2.3.1.41). Catalysed by 3-oxoacyl-[acyl-carrier-protein] synthase I: fabB, FM037_26525; 3-oxoacyl-[acyl-carrier-protein] synthase II: fabF, FM037_26540.
Step 10: 3-Oxooctanoyl-[acp] => (3R)-3-Hydroxyoctanoyl-[acyl-carrier protein]. (3R)-3-Hydroxyoctanoyl-[acyl-carrier protein] + NADP+ <=> 3-Oxooctanoyl-[acp] + NADPH + H+ (R04536, EC 1.1.1.100). Catalysed by 3-oxoacyl-[acyl-carrier protein] reductase: FM037_09505, fabG, FM037_19735.
Step 11: (3R)-3-Hydroxyoctanoyl-[acyl-carrier protein] => trans-Oct-2-enoyl-[acp]. (3R)-3-Hydroxyoctanoyl-[acyl-carrier protein] <=> trans-Oct-2-enoyl-[acp] + H2O (R04537, EC 4.2.1.59). Catalysed by 3-hydroxyacyl-[acyl-carrier protein] dehydratase / trans-2-decenoyl-[acyl-carrier protein] isomerase: fabA; 3-hydroxyacyl-[acyl-carrier-protein] dehydratase: fabZ.
Step 12: trans-Oct-2-enoyl-[acp] => Octanoyl-[acp]. Octanoyl-[acp] + NAD+ <=> trans-Oct-2-enoyl-[acp] + NADH + H+ (R04958, EC 1.3.1.9). Catalysed by enoyl-[acyl-carrier protein] reductase / trans-2-enoyl-CoA reductase (NAD+): FM037_19000.
Step 13: Octanoyl-[acp] + Malonyl-[acyl-carrier protein] => 3-Oxodecanoyl-[acp]. Octanoyl-[acp] + Malonyl-[acyl-carrier protein] <=> 3-Oxodecanoyl-[acp] + CO2 + Acyl-carrier protein (R04960, EC 2.3.1.179, 2.3.1.41). Catalysed by 3-oxoacyl-[acyl-carrier-protein] synthase I: fabB, FM037_26525; 3-oxoacyl-[acyl-carrier-protein] synthase II: fabF, FM037_26540.
Step 14: 3-Oxodecanoyl-[acp] => (3R)-3-Hydroxydecanoyl-[acyl-carrier protein]. (3R)-3-Hydroxydecanoyl-[acyl-carrier protein] + NADP+ <=> 3-Oxodecanoyl-[acp] + NADPH (R04534, EC 1.1.1.100). Catalysed by 3-oxoacyl-[acyl-carrier protein] reductase: FM037_09505, fabG, FM037_19735.
Step 15: (3R)-3-Hydroxydecanoyl-[acyl-carrier protein] => trans-Dec-2-enoyl-[acp]. (3R)-3-Hydroxydecanoyl-[acyl-carrier protein] <=> trans-Dec-2-enoyl-[acp] + H2O (R04535, EC 4.2.1.59). Catalysed by 3-hydroxyacyl-[acyl-carrier protein] dehydratase / trans-2-decenoyl-[acyl-carrier protein] isomerase: fabA; 3-hydroxyacyl-[acyl-carrier-protein] dehydratase: fabZ.
Step 16: trans-Dec-2-enoyl-[acp] => Decanoyl-[acp]. Decanoyl-[acp] + NAD+ <=> trans-Dec-2-enoyl-[acp] + NADH + H+ (R04961, EC 1.3.1.9). Catalysed by enoyl-[acyl-carrier protein] reductase / trans-2-enoyl-CoA reductase (NAD+): FM037_19000.
Step 17: Decanoyl-[acp] + Malonyl-[acyl-carrier protein] => 3-Oxododecanoyl-[acp]. Decanoyl-[acp] + Malonyl-[acyl-carrier protein] <=> 3-Oxododecanoyl-[acp] + CO2 + Acyl-carrier protein (R04963, EC 2.3.1.179, 2.3.1.41). Catalysed by 3-oxoacyl-[acyl-carrier-protein] synthase I: fabB, FM037_26525; 3-oxoacyl-[acyl-carrier-protein] synthase II: fabF, FM037_26540.
Step 18: 3-Oxododecanoyl-[acp] => (3R)-3-Hydroxydodecanoyl-[acyl-carrier protein]. (3R)-3-Hydroxydodecanoyl-[acyl-carrier protein] + NADP+ <=> 3-Oxododecanoyl-[acp] + NADPH + H+ (R04964, EC 1.1.1.100). Catalysed by 3-oxoacyl-[acyl-carrier protein] reductase: FM037_09505, fabG, FM037_19735.
Step 19: (3R)-3-Hydroxydodecanoyl-[acyl-carrier protein] => trans-Dodec-2-enoyl-[acp]. (3R)-3-Hydroxydodecanoyl-[acyl-carrier protein] <=> trans-Dodec-2-enoyl-[acp] + H2O (R04965, EC 4.2.1.59). Catalysed by 3-hydroxyacyl-[acyl-carrier protein] dehydratase / trans-2-decenoyl-[acyl-carrier protein] isomerase: fabA; 3-hydroxyacyl-[acyl-carrier-protein] dehydratase: fabZ.
Step 20: trans-Dodec-2-enoyl-[acp] => Dodecanoyl-[acyl-carrier protein]. Dodecanoyl-[acyl-carrier protein] + NAD+ <=> trans-Dodec-2-enoyl-[acp] + NADH + H+ (R04724, EC 1.3.1.9). Catalysed by enoyl-[acyl-carrier protein] reductase / trans-2-enoyl-CoA reductase (NAD+): FM037_19000.
Step 21: Dodecanoyl-[acyl-carrier protein] + Malonyl-[acyl-carrier protein] => 3-Oxotetradecanoyl-[acp]. Dodecanoyl-[acyl-carrier protein] + Malonyl-[acyl-carrier protein] <=> 3-Oxotetradecanoyl-[acp] + CO2 + Acyl-carrier protein (R04726, EC 2.3.1.179, 2.3.1.41). Catalysed by 3-oxoacyl-[acyl-carrier-protein] synthase I: fabB, FM037_26525; 3-oxoacyl-[acyl-carrier-protein] synthase II: fabF, FM037_26540.
Step 22: 3-Oxotetradecanoyl-[acp] => (3R)-3-Hydroxytetradecanoyl-[acyl-carrier protein]. (3R)-3-Hydroxytetradecanoyl-[acyl-carrier protein] + NADP+ <=> 3-Oxotetradecanoyl-[acp] + NADPH + H+ (R04566, EC 1.1.1.100). Catalysed by 3-oxoacyl-[acyl-carrier protein] reductase: FM037_09505, fabG, FM037_19735.
Step 23: (3R)-3-Hydroxytetradecanoyl-[acyl-carrier protein] => trans-Tetradec-2-enoyl-[acp]. (3R)-3-Hydroxytetradecanoyl-[acyl-carrier protein] <=> trans-Tetradec-2-enoyl-[acp] + H2O (R04568, EC 4.2.1.59). Catalysed by 3-hydroxyacyl-[acyl-carrier protein] dehydratase / trans-2-decenoyl-[acyl-carrier protein] isomerase: fabA; 3-hydroxyacyl-[acyl-carrier-protein] dehydratase: fabZ.
Step 24: trans-Tetradec-2-enoyl-[acp] => Tetradecanoyl-[acp]. Tetradecanoyl-[acp] + NAD+ <=> trans-Tetradec-2-enoyl-[acp] + NADH + H+ (R04966, EC 1.3.1.9). Catalysed by enoyl-[acyl-carrier protein] reductase / trans-2-enoyl-CoA reductase (NAD+): FM037_19000.
Step 25: Tetradecanoyl-[acp] + Malonyl-[acyl-carrier protein] => 3-Oxohexadecanoyl-[acp]. Tetradecanoyl-[acp] + Malonyl-[acyl-carrier protein] <=> 3-Oxohexadecanoyl-[acp] + CO2 + Acyl-carrier protein (R04968, EC 2.3.1.179, 2.3.1.41). Catalysed by 3-oxoacyl-[acyl-carrier-protein] synthase I: fabB, FM037_26525; 3-oxoacyl-[acyl-carrier-protein] synthase II: fabF, FM037_26540.
Step 26: 3-Oxohexadecanoyl-[acp] => (3R)-3-Hydroxypalmitoyl-[acyl-carrier protein]. (3R)-3-Hydroxypalmitoyl-[acyl-carrier protein] + NADP+ <=> 3-Oxohexadecanoyl-[acp] + NADPH + H+ (R04543, EC 1.1.1.100). Catalysed by 3-oxoacyl-[acyl-carrier protein] reductase: FM037_09505, fabG, FM037_19735.
Step 27: (3R)-3-Hydroxypalmitoyl-[acyl-carrier protein] => trans-Hexadec-2-enoyl-[acp]. (3R)-3-Hydroxypalmitoyl-[acyl-carrier protein] <=> trans-Hexadec-2-enoyl-[acp] + H2O (R04544, EC 4.2.1.59). Catalysed by 3-hydroxyacyl-[acyl-carrier protein] dehydratase / trans-2-decenoyl-[acyl-carrier protein] isomerase: fabA; 3-hydroxyacyl-[acyl-carrier-protein] dehydratase: fabZ.
Step 28: trans-Hexadec-2-enoyl-[acp] => Hexadecanoyl-[acp]. Hexadecanoyl-[acp] + NAD+ <=> trans-Hexadec-2-enoyl-[acp] + NADH + H+ (R04969, EC 1.3.1.9). Catalysed by enoyl-[acyl-carrier protein] reductase / trans-2-enoyl-CoA reductase (NAD+): FM037_19000.

## beta-Oxidation (module M00087, complete in this genome)
Step 1: Palmitoyl-CoA => trans-Hexadec-2-enoyl-CoA. Palmitoyl-CoA + FAD <=> trans-Hexadec-2-enoyl-CoA + FADH2 (R01279, EC 1.3.99.-). Catalysed by acyl-CoA dehydrogenase: FM037_15615.
Step 2: trans-Hexadec-2-enoyl-CoA <=> (S)-3-Hydroxyhexadecanoyl-CoA. (S)-3-Hydroxyhexadecanoyl-CoA <=> trans-Hexadec-2-enoyl-CoA + H2O (R04738, EC 4.2.1.17). Catalysed by 3-hydroxyacyl-CoA dehydrogenase / enoyl-CoA hydratase / 3-hydroxybutyryl-CoA epimerase: fadJ (FM037_18595); 3-hydroxyacyl-CoA dehydrogenase / enoyl-CoA hydratase / 3-hydroxybutyryl-CoA epimerase / enoyl-CoA isomerase: fadB (FM037_00115).
Step 3: (S)-3-Hydroxyhexadecanoyl-CoA <=> 3-Oxopalmitoyl-CoA. (S)-3-Hydroxyhexadecanoyl-CoA + NAD+ <=> 3-Oxopalmitoyl-CoA + NADH + H+ (R04737, EC 1.1.1.35). Catalysed by 3-hydroxyacyl-CoA dehydrogenase / enoyl-CoA hydratase / 3-hydroxybutyryl-CoA epimerase: fadJ; 3-hydroxyacyl-CoA dehydrogenase / enoyl-CoA hydratase / 3-hydroxybutyryl-CoA epimerase / enoyl-CoA isomerase: fadB.
Step 4: 3-Oxopalmitoyl-CoA <=> Tetradecanoyl-CoA + Acetyl-CoA. Tetradecanoyl-CoA + Acetyl-CoA <=> CoA + 3-Oxopalmitoyl-CoA (R03991, EC 2.3.1.16). Catalysed by acetyl-CoA acyltransferase: fadA (FM037_00110), fadI (FM037_18600).
Step 5: Tetradecanoyl-CoA => trans-Tetradec-2-enoyl-CoA. Tetradecanoyl-CoA + FAD <=> trans-Tetradec-2-enoyl-CoA + FADH2 (R03990, EC 1.3.99.-). Catalysed by acyl-CoA dehydrogenase: FM037_15615.
Step 6: trans-Tetradec-2-enoyl-CoA <=> (S)-3-Hydroxytetradecanoyl-CoA. (S)-3-Hydroxytetradecanoyl-CoA <=> trans-Tetradec-2-enoyl-CoA + H2O (R04740, EC 4.2.1.17). Catalysed by 3-hydroxyacyl-CoA dehydrogenase / enoyl-CoA hydratase / 3-hydroxybutyryl-CoA epimerase: fadJ; 3-hydroxyacyl-CoA dehydrogenase / enoyl-CoA hydratase / 3-hydroxybutyryl-CoA epimerase / enoyl-CoA isomerase: fadB.
Step 7: (S)-3-Hydroxytetradecanoyl-CoA <=> 3-Oxotetradecanoyl-CoA. (S)-3-Hydroxytetradecanoyl-CoA + NAD+ <=> 3-Oxotetradecanoyl-CoA + NADH (R04739, EC 1.1.1.35). Catalysed by 3-hydroxyacyl-CoA dehydrogenase / enoyl-CoA hydratase / 3-hydroxybutyryl-CoA epimerase: fadJ; 3-hydroxyacyl-CoA dehydrogenase / enoyl-CoA hydratase / 3-hydroxybutyryl-CoA epimerase / enoyl-CoA isomerase: fadB.
Step 8: 3-Oxotetradecanoyl-CoA <=> Lauroyl-CoA + Acetyl-CoA. Lauroyl-CoA + Acetyl-CoA <=> CoA + 3-Oxotetradecanoyl-CoA (R03858, EC 2.3.1.16). Catalysed by acetyl-CoA acyltransferase: fadA, fadI.
Step 9: Lauroyl-CoA => 2-trans-Dodecenoyl-CoA. Lauroyl-CoA + FAD <=> 2-trans-Dodecenoyl-CoA + FADH2 (R03857, EC 1.3.99.-). Catalysed by acyl-CoA dehydrogenase: FM037_15615.
Step 10: 2-trans-Dodecenoyl-CoA <=> (S)-3-Hydroxydodecanoyl-CoA. (S)-3-Hydroxydodecanoyl-CoA <=> 2-trans-Dodecenoyl-CoA + H2O (R04170, EC 4.2.1.17). Catalysed by 3-hydroxyacyl-CoA dehydrogenase / enoyl-CoA hydratase / 3-hydroxybutyryl-CoA epimerase: fadJ; 3-hydroxyacyl-CoA dehydrogenase / enoyl-CoA hydratase / 3-hydroxybutyryl-CoA epimerase / enoyl-CoA isomerase: fadB.
Step 11: (S)-3-Hydroxydodecanoyl-CoA <=> 3-Oxododecanoyl-CoA. (S)-3-Hydroxydodecanoyl-CoA + NAD+ <=> 3-Oxododecanoyl-CoA + NADH + H+ (R04741, EC 1.1.1.35). Catalysed by 3-hydroxyacyl-CoA dehydrogenase / enoyl-CoA hydratase / 3-hydroxybutyryl-CoA epimerase: fadJ; 3-hydroxyacyl-CoA dehydrogenase / enoyl-CoA hydratase / 3-hydroxybutyryl-CoA epimerase / enoyl-CoA isomerase: fadB.
Step 12: 3-Oxododecanoyl-CoA <=> Decanoyl-CoA + Acetyl-CoA. Decanoyl-CoA + Acetyl-CoA <=> CoA + 3-Oxododecanoyl-CoA (R04742, EC 2.3.1.16). Catalysed by acetyl-CoA acyltransferase: fadA, fadI.
Step 13: Decanoyl-CoA => trans-Dec-2-enoyl-CoA. Decanoyl-CoA + FAD <=> trans-Dec-2-enoyl-CoA + FADH2 (R04754, EC 1.3.99.-). Catalysed by acyl-CoA dehydrogenase: FM037_15615.
Step 14: trans-Dec-2-enoyl-CoA <=> (S)-Hydroxydecanoyl-CoA. (S)-Hydroxydecanoyl-CoA <=> trans-Dec-2-enoyl-CoA + H2O (R04744, EC 4.2.1.17). Catalysed by 3-hydroxyacyl-CoA dehydrogenase / enoyl-CoA hydratase / 3-hydroxybutyryl-CoA epimerase: fadJ; 3-hydroxyacyl-CoA dehydrogenase / enoyl-CoA hydratase / 3-hydroxybutyryl-CoA epimerase / enoyl-CoA isomerase: fadB.
Step 15: (S)-Hydroxydecanoyl-CoA <=> 3-Oxodecanoyl-CoA. Reaction R04743.
Step 16: 3-Oxodecanoyl-CoA <=> Octanoyl-CoA + Acetyl-CoA. Octanoyl-CoA + Acetyl-CoA <=> CoA + 3-Oxodecanoyl-CoA (R03778, EC 2.3.1.16). Catalysed by acetyl-CoA acyltransferase: fadA, fadI.
Step 17: Octanoyl-CoA => trans-Oct-2-enoyl-CoA. Octanoyl-CoA + FAD <=> trans-Oct-2-enoyl-CoA + FADH2 (R03777, EC 1.3.99.-). Catalysed by acyl-CoA dehydrogenase: FM037_15615.
Step 18: trans-Oct-2-enoyl-CoA <=> (S)-3-Hydroxyoctanoyl-CoA. (S)-3-Hydroxyoctanoyl-CoA <=> trans-Oct-2-enoyl-CoA + H2O (R04746, EC 4.2.1.17). Catalysed by 3-hydroxyacyl-CoA dehydrogenase / enoyl-CoA hydratase / 3-hydroxybutyryl-CoA epimerase: fadJ; 3-hydroxyacyl-CoA dehydrogenase / enoyl-CoA hydratase / 3-hydroxybutyryl-CoA epimerase / enoyl-CoA isomerase: fadB.
Step 19: (S)-3-Hydroxyoctanoyl-CoA <=> 3-Oxooctanoyl-CoA. (S)-3-Hydroxyoctanoyl-CoA + NAD+ <=> 3-Oxooctanoyl-CoA + NADH + H+ (R04745, EC 1.1.1.35). Catalysed by 3-hydroxyacyl-CoA dehydrogenase / enoyl-CoA hydratase / 3-hydroxybutyryl-CoA epimerase: fadJ; 3-hydroxyacyl-CoA dehydrogenase / enoyl-CoA hydratase / 3-hydroxybutyryl-CoA epimerase / enoyl-CoA isomerase: fadB.
Step 20: 3-Oxooctanoyl-CoA <=> Hexanoyl-CoA + Acetyl-CoA. Hexanoyl-CoA + Acetyl-CoA <=> CoA + 3-Oxooctanoyl-CoA (R04747, EC 2.3.1.16). Catalysed by acetyl-CoA acyltransferase: fadA, fadI.
Step 21: Hexanoyl-CoA => trans-Hex-2-enoyl-CoA. Hexanoyl-CoA + FAD <=> trans-Hex-2-enoyl-CoA + FADH2 (R04751, EC 1.3.99.-). Catalysed by acyl-CoA dehydrogenase: FM037_15615.
Step 22: trans-Hex-2-enoyl-CoA <=> (S)-Hydroxyhexanoyl-CoA. (S)-Hydroxyhexanoyl-CoA <=> trans-Hex-2-enoyl-CoA + H2O (R04749, EC 4.2.1.17). Catalysed by 3-hydroxyacyl-CoA dehydrogenase / enoyl-CoA hydratase / 3-hydroxybutyryl-CoA epimerase: fadJ; 3-hydroxyacyl-CoA dehydrogenase / enoyl-CoA hydratase / 3-hydroxybutyryl-CoA epimerase / enoyl-CoA isomerase: fadB.
Step 23: (S)-Hydroxyhexanoyl-CoA <=> 3-Oxohexanoyl-CoA. (S)-Hydroxyhexanoyl-CoA + NAD+ <=> 3-Oxohexanoyl-CoA + NADH + H+ (R04748, EC 1.1.1.35). Catalysed by 3-hydroxyacyl-CoA dehydrogenase / enoyl-CoA hydratase / 3-hydroxybutyryl-CoA epimerase: fadJ; 3-hydroxyacyl-CoA dehydrogenase / enoyl-CoA hydratase / 3-hydroxybutyryl-CoA epimerase / enoyl-CoA isomerase: fadB.
Step 24: 3-Oxohexanoyl-CoA <=> Butanoyl-CoA + Acetyl-CoA. Acetyl-CoA + Butanoyl-CoA <=> CoA + 3-Oxohexanoyl-CoA (R01177, EC 2.3.1.16, 2.3.1.9). Catalysed by acetyl-CoA C-acetyltransferase: FM037_19765; acetyl-CoA acyltransferase: fadA, fadI.
Step 25: Butanoyl-CoA <=> Crotonoyl-CoA. Butanoyl-CoA + FAD <=> FADH2 + Crotonoyl-CoA (R01175, EC 1.3.99.-). Catalysed by acyl-CoA dehydrogenase: FM037_15615.
Step 26: Crotonoyl-CoA <=> (S)-3-Hydroxybutanoyl-CoA. (S)-3-Hydroxybutanoyl-CoA <=> Crotonoyl-CoA + H2O (R03026, EC 4.2.1.17). Catalysed by 3-hydroxyacyl-CoA dehydrogenase / enoyl-CoA hydratase / 3-hydroxybutyryl-CoA epimerase: fadJ; 3-hydroxyacyl-CoA dehydrogenase / enoyl-CoA hydratase / 3-hydroxybutyryl-CoA epimerase / enoyl-CoA isomerase: fadB.
Step 27: (S)-3-Hydroxybutanoyl-CoA <=> Acetoacetyl-CoA. (S)-3-Hydroxybutanoyl-CoA + NAD+ <=> Acetoacetyl-CoA + NADH + H+ (R01975, EC 1.1.1.35). Catalysed by 3-hydroxyacyl-CoA dehydrogenase / enoyl-CoA hydratase / 3-hydroxybutyryl-CoA epimerase: fadJ; 3-hydroxyacyl-CoA dehydrogenase / enoyl-CoA hydratase / 3-hydroxybutyryl-CoA epimerase / enoyl-CoA isomerase: fadB.
Step 28: Acetoacetyl-CoA <=> Acetyl-CoA. 2 Acetyl-CoA <=> CoA + Acetoacetyl-CoA (R00238, EC 2.3.1.16, 2.3.1.9). Catalysed by acetyl-CoA C-acetyltransferase: FM037_19765; acetyl-CoA acyltransferase: fadA, fadI.

## Further reactions
  Acetyl-CoA => Malonyl-CoA. ATP + Acetyl-CoA + HCO3- <=> ADP + Orthophosphate + Malonyl-CoA (R00742, EC 6.4.1.2). Catalysed by acetyl-CoA carboxylase, biotin carboxylase subunit: accC (FM037_24750).
  Acetyl-CoA + Malonyl-[acyl-carrier protein] => Acetoacetyl-[acp]. Acetyl-CoA + Malonyl-[acyl-carrier protein] <=> Acetoacetyl-[acp] + CoA + CO2 (R10707, EC 2.3.1.180). Catalysed by 3-oxoacyl-[acyl-carrier-protein] synthase III: FM037_11240, FM037_16740.
  Hexadecanoic acid => Palmitoyl-CoA. ATP + Hexadecanoic acid + CoA <=> AMP + Palmitoyl-CoA + Diphosphate (R01280, EC 6.2.1.3). Catalysed by long-chain-fatty-acid---CoA ligase: fadD (FM037_16065), FM037_18145, FM037_23265, FM037_26415, FM037_27880.
  Hexadecanoyl-[acp] => 3-Oxostearoyl-[acp]. Hexadecanoyl-[acp] + Malonyl-[acyl-carrier protein] <=> 3-Oxostearoyl-[acp] + Acyl-carrier protein + CO2 (R07762, EC 2.3.1.179, 2.3.1.41). Catalysed by 3-oxoacyl-[acyl-carrier-protein] synthase I: fabB, FM037_26525; 3-oxoacyl-[acyl-carrier-protein] synthase II: fabF, FM037_26540.
  3-Oxostearoyl-[acp] => (3R)-3-Hydroxyoctadecanoyl-[acyl-carrier protein]. 3-Oxostearoyl-[acp] + NADPH + H+ <=> (3R)-3-Hydroxyoctadecanoyl-[acyl-carrier protein] + NADP+ (R07763, EC 1.1.1.100). Catalysed by 3-oxoacyl-[acyl-carrier protein] reductase: FM037_09505, fabG, FM037_19735.
  (3R)-3-Hydroxyoctadecanoyl-[acyl-carrier protein] => (2E)-Octadecenoyl-[acp]. (3R)-3-Hydroxyoctadecanoyl-[acyl-carrier protein] <=> (2E)-Octadecenoyl-[acp] + H2O (R07764, EC 2.3.1.-, 4.2.1.-). Catalysed by 3-hydroxyacyl-[acyl-carrier-protein] dehydratase: fabZ.
  Links Stearoyl-CoA and Oleoyl-CoA. Stearoyl-CoA + 2 Ferrocytochrome b5 + Oxygen + 2 H+ <=> Oleoyl-CoA + 2 Ferricytochrome b5 + 2 H2O (R02222, EC 1.14.19.1). Catalysed by stearoyl-CoA desaturase (Delta-9 desaturase): FM037_26995.

## Modules complete in this genome
  beta-Oxidation, acyl-CoA synthesis (M00086)
  Fatty acid biosynthesis, elongation (M00083)
  beta-Oxidation (M00087)
